One subsystem of KBase model GCF_000092105.1, a genome-scale metabolic model of Planctopirus limnophila DSM 3776: 14 reactions and 10 genes.
The model file names no subsystems; reactions are grouped by the subsystem or pathway that their identifiers have in BiGG, VMH, KEGG or MetaCyc, so a group may be only a fragment of its pathway.

- NADPH + H+ + 1-Hydroxy-2-methyl-2-butenyl 4-diphosphate → H2O + NADP + DMAPP in the cytosol. dimethyallyl diphosphate:NADP+ oxidoreductase (EC 1.17.1.2), encoded by PLIM_RS17775. KEGG R07219.
- Isopentenyldiphosphate ⇌ DMAPP in the cytosol. Isopentenyl-diphosphate delta3-delta2-isomerase (EC 5.3.3.2), encoded by PLIM_RS16005. KEGG R01123.
- Isopentenyldiphosphate + DMAPP → PPi + H+ + Geranyldiphosphate in the cytosol. Dimethylallyl-diphosphate:isopentenyl-diphosphate (EC 2.5.1.1), encoded by PLIM_RS12575 and PLIM_RS14980. KEGG R01658.
- Isopentenyldiphosphate + Geranyldiphosphate → PPi + H+ + Farnesyldiphosphate in the cytosol. Geranyl-diphosphate:isopentenyl-diphosphate geranyltrans-transferase (EC 2.5.1.10), encoded by PLIM_RS12575 and PLIM_RS14980. KEGG R02003.
- Isopentenyldiphosphate + Farnesyldiphosphate → PPi + H+ + Geranylgeranyl diphosphate in the cytosol. trans,trans-Farnesyl-diphosphate:isopentenyl-diphosphate farnesyltranstransferase (EC 2.5.1.29), encoded by PLIM_RS14980. KEGG R02061.
- 8 Isopentenyldiphosphate + Farnesyldiphosphate ⇌ 8 PPi + 8 H+ + Bactoprenyl diphosphate in the cytosol. Undecaprenyl diphosphate synthase (EC 2.5.1.31), encoded by PLIM_RS01345.
- 3 Isopentenyldiphosphate + Farnesyldiphosphate → 3 PPi + 3 H+ + all-trans-Hexaprenyl diphosphate in the cytosol. (2E,6E)-farnesyl-diphosphate:isopentenyl-diphosphate farnesyltranstransferase (adding 3 isopentenyl units) (EC 2.5.1.83), no gene assigned. KEGG R09245.
- NADP + 2-C-methyl-D-erythritol4-phosphate ⇌ NADPH + H+ + 1-deoxy-D-xylulose5-phosphate in the cytosol. 1-Deoxy-D-xylulose-5-phosphate isomeroreductase (EC 1.1.1.267), encoded by PLIM_RS17295. KEGG R05688.
- NADH + H+ + 1-Hydroxy-2-methyl-2-butenyl 4-diphosphate → H2O + NAD + DMAPP in the cytosol. 1-hydroxy-2-methyl-2-(E)-butenyl 4-diphosphate reductase (dmpp) (EC 1.17.1.2), encoded by PLIM_RS17775. KEGG R08210.
- NADH + H+ + 1-Hydroxy-2-methyl-2-butenyl 4-diphosphate → H2O + NAD + Isopentenyldiphosphate in the cytosol. isopentenyl-diphosphate:NAD+ oxidoreductase (EC 1.17.1.2), encoded by PLIM_RS17775. KEGG R08209.
- CTP + 2-C-methyl-D-erythritol4-phosphate ⇌ PPi + 4--cytidine5-diphospho-2-C-methyl-D-erythritol in the cytosol. CTP: 2-C-Methyl-D-erythritol 4-phosphate cytidylyltransferase (EC 2.7.7.60), encoded by PLIM_RS04045. KEGG R05633.
- ATP + 4--cytidine5-diphospho-2-C-methyl-D-erythritol ⇌ ADP + H+ + 2-phospho-4--cytidine5-diphospho-2-C-methyl-D-erythritol in the cytosol. ATP:4-(Cytidine 5'-diphospho)-2-C-methyl-D-erythritol 2-phosphotransferase (EC 2.7.1.148), encoded by PLIM_RS14230. KEGG R05634.
- 2-phospho-4--cytidine5-diphospho-2-C-methyl-D-erythritol ⇌ CMP + 2-C-methyl-D-erythritol2-4-cyclodiphosphate in the cytosol. 2-Phospho-4-(cytidine 5'-diphospho)-2-C-methyl-D-erythritol CMP-lyase (cyclizing) (EC 4.6.1.12), encoded by PLIM_RS12605 and PLIM_RS11455. KEGG R05637.
- NADPH + H+ + 1-Hydroxy-2-methyl-2-butenyl 4-diphosphate → H2O + NADP + Isopentenyldiphosphate in the cytosol. isopentenyl-diphosphate:NAD(P)+ oxidoreductase (EC 1.17.1.2), encoded by PLIM_RS17775. KEGG R05884.

Subsystem: Terpenoid backbone biosynthesis